# Oxidative phosphorylation - Wolbachia endosymbiont of Dirofilaria (Dirofilaria) immitis
KEGG pathway wef00190
Organism: Wolbachia endosymbiont of Dirofilaria (Dirofilaria) immitis (Prokaryotes > Bacteria > Alphaproteobacteria > Wolbachia)
Projected from a reference pathway through KEGG orthologs, so not all of it need apply to this organism.
Class: Metabolism > Energy metabolism

Genes
GOY12_02450: NADH-quinone oxidoreductase subunit
GOY12_02445: NADH-quinone oxidoreductase subunit
GOY12_02440: NADH-quinone oxidoreductase subunit

Modules complete in this genome
NADH:quinone oxidoreductase, prokaryotes (M00144)
Succinate dehydrogenase, prokaryotes (M00149)
Cytochrome bc1 complex respiratory unit (M00151)
Cytochrome c oxidase, prokaryotes (M00155)
F-type ATPase, prokaryotes and chloroplasts (M00157)
